Pathway: Vancomycin resistance - Xanthomonas oryzae pv. oryzae KACC 10331
KEGG pathway xoo01502
Organism: Xanthomonas oryzae pv. oryzae KACC 10331 (Prokaryotes > Bacteria > other Gammaproteobacteria > Xanthomonas)
Derived from the reference map by orthology, which does not show that the pathway is active here.
Class: Human Diseases > Drug resistance: antimicrobial

[Genes]
DdpX (XOO4099): D-alanyl-D-alanine dipeptidase [K08641; EC 3.4.13.22]
ddlA (XOO0352): D-alanine-D-alanine ligase A [K01921; EC 6.3.2.4]
ddlB (XOO3824): D-alanine-D-alanine ligase B [K01921; EC 6.3.2.4]
alr (XOO0694): alanine racemase [K01775; EC 5.1.1.1]
murF (XOO3829): UDP-N-acetylmuramoylalanyl-D-glutamyl-2,6-diaminopimelate-D-alanyl-D-alanyl ligase [K01929; EC 6.3.2.10]
mraY (XOO3828): phospho-N-acetylmuramoyl-pentapeptide-transferase [K01000; EC 2.7.8.13]
murG (XOO3826): UDP-N-acetylglucosamine-N-acetylmuramyl-(pentapeptide) pyrophosphoryl-undecaprenol [K02563; EC 2.4.1.227]
VanY (XOO3523): D-alanyl-D-alanine carboxypeptidase [K07260; EC 3.4.17.14]
